L-tyrosine degradation I in an organism or community that the file does not name
Subsystem of B_fragilis_NCTC9343 (cumbof/muODE), a genome-scale metabolic model of an organism or community that the file does not name. It holds 13 reactions and 4 genes.

reaction | equation | compartment | EC | gene rule | PMID
rxn00993_c0: 4-fumarylacetoacetate fumarylhydrolase | H2O + Fumarylacetoacetate => H+ + Fumarate + Acetoacetate | cytosol | 3.7.1.2 | NC_003228_3_3715 | -
rxn11208_c0: methionine aminotransferase | L-Tyrosine + 4-methylthio 2-oxobutyrate <=> L-Methionine + p-hydroxyphenylpyruvate | cytosol | 2.6.1.1, 2.6.1.57, 2.6.1.5, 2.6.1.27 | NC_003228_3_1364 or NC_003228_3_3791 or NC_003228_3_518 | -
rxn05108_c0: 2-keto-4-methylthiobutyrate transamination | L-Glutamate + 4-methylthio 2-oxobutyrate <=> L-Methionine + 2-Oxoglutarate | cytosol | 2.6.1.1, 2.6.1.57, 2.6.1.27 | NC_003228_3_1364 or NC_003228_3_3791 or NC_003228_3_518 | -
rxn00260_c0: L-Aspartate:2-oxoglutarate aminotransferase | 2-Oxoglutarate + L-Aspartate <=> Oxaloacetate + L-Glutamate | cytosol | 2.6.1.1, 2.6.1.57, 2.6.1.27 | NC_003228_3_1364 or NC_003228_3_3791 or NC_003228_3_518 | -
rxn00483_c0: L-Tryptophan:2-oxoglutarate aminotransferase | 2-Oxoglutarate + L-Tryptophan <=> L-Glutamate + Indolepyruvate | cytosol | 2.6.1.1, 2.6.1.57, 2.6.1.27 | NC_003228_3_1364 or NC_003228_3_3791 or NC_003228_3_518 | -
rxn00493_c0: L-Phenylalanine:2-oxoglutarate aminotransferase | 2-Oxoglutarate + L-Phenylalanine <=> L-Glutamate + Phenylpyruvate | cytosol | 2.6.1.1, 2.6.1.57, 2.6.1.27 | NC_003228_3_1364 or NC_003228_3_3791 or NC_003228_3_518 | -
rxn00527_c0: L-Tyrosine:2-oxoglutarate aminotransferase | 2-Oxoglutarate + L-Tyrosine <=> L-Glutamate + p-hydroxyphenylpyruvate | cytosol | 2.6.1.1, 2.6.1.57, 2.6.1.27 | NC_003228_3_1364 or NC_003228_3_3791 or NC_003228_3_518 | -
rxn00647_c0: L-Cysteine:2-oxoglutarate aminotransferase | 2-Oxoglutarate + L-Cysteine <=> L-Glutamate + Mercaptopyruvate | cytosol | 2.6.1.1, 2.6.1.57, 2.6.1.27 | NC_003228_3_1364 or NC_003228_3_3791 or NC_003228_3_518 | -
rxn01757_c0: L-Cysteate:2-oxoglutarate aminotransferase | 2-Oxoglutarate + L-Cysteate <=> L-Glutamate + 3-Sulfopyruvate | cytosol | 2.6.1.1, 2.6.1.57, 2.6.1.27 | NC_003228_3_1364 or NC_003228_3_3791 or NC_003228_3_518 | -
rxn01906_c0: 3-Sulfino-L-alanine:2-oxoglutarate aminotransferase | 2-Oxoglutarate + 3-Sulfinoalanine <=> L-Glutamate + 3-Sulfinopyruvate | cytosol | 2.6.1.1, 2.6.1.57, 2.6.1.27 | NC_003228_3_1364 or NC_003228_3_3791 or NC_003228_3_518 | -
rxn01947_c0: 5-Hydroxy-L-tryptophan:2-oxoglutarate aminotransferase | 2-Oxoglutarate + 5-Hydroxy-L-tryptophan <=> L-Glutamate + 5-Hydroxyindolepyruvate | cytosol | 2.6.1.1, 2.6.1.57, 2.6.1.27 | NC_003228_3_1364 or NC_003228_3_3791 or NC_003228_3_518 | -
rxn15507_c0: L-erythro-4-Hydroxyglutamate:2-oxoglutarate aminotransferase | 2-Oxoglutarate + (2S,4R)-2-amino-4-hydroxypentanedioate <=> L-Glutamate + (2R)-2-hydroxy-4-oxopentanedioate | cytosol | 2.6.1.1, 2.6.1.57, 2.6.1.27 | NC_003228_3_1364 or NC_003228_3_3791 or NC_003228_3_518 | -
rxn01270_c0: L-arogenate:2-oxoglutarate aminotransferase | Oxaloacetate + Pretyrosine <=> L-Aspartate + Prephenate | cytosol | 2.6.1.1, 2.6.1.57, 2.6.1.27 | NC_003228_3_1364 or NC_003228_3_3791 or NC_003228_3_518 | -